output_orthofinder_from_HS (PaulineGHG/aucomana): L-lyxose degradation
Organism: an organism or community that the file does not name
3 reactions and 5 genes.

1. cryptic L-xylulose kinase (LYXK-RXN)
   L-xylulose + ATP => H+ + L-xylulose 5-phosphate + ADP  (cytosol)
   Genes: EC042_3886

2. L-ribulose-5-phosphate 3-epimerase (LXULRU5P-RXN)
   L-xylulose 5-phosphate => L-ribulose 5-phosphate  (cytosol)
   Genes: EC042_3888

3. L-ribulose-5-phosphate 4-epimerase (RIBULPEPIM-RXN)
   L-ribulose 5-phosphate <=> D-xylulose 5-phosphate  (cytosol)
   Genes: (EC042_4680) or (EC042_3889) or (EC042_0064)

Genes: EC042_3888, EC042_3886, EC042_4680, EC042_3889, EC042_0064